One subsystem of Bacteroides thetaiotaomicron 7330 (maitevs/proyecto_redes), a genome-scale metabolic model of Bacteroides thetaiotaomicron: 109 reactions and 20 genes.
The model file names no subsystems; reactions are grouped by the subsystem or pathway that their identifiers have in BiGG, VMH, KEGG or MetaCyc, so a group may be only a fragment of its pathway.

1. 1-tetradecanoyl-sn-glycerol 3-phosphate O-acyltransferase (n-C12:0), EC 2.3.1.51
   1-Dodecanoyl-Glycero-3-Phosphate + Dodecanoyl-ACP (n-C12:0ACP) → Acyl carrier protein + 1,2-didodecanoyl-sn-glycerol 3-phosphate  (cytosol)
   Genes: Bacteroides_thetaiotaomicron_7330__.RAST.CDS.3737 or Bacteroides_thetaiotaomicron_7330__.RAST.CDS.3226

2. 2-methylbutanoyl-CoA[acyl-carrier-protein] transferase
   (R)2-methylbutyrylCoA + Acyl carrier protein ⇌ 2-methylbutanoyl-ACP,2-methylbutyryl-ACP + CoA  (cytosol)
   Genes: Bacteroides_thetaiotaomicron_7330__.RAST.CDS.2493

3. 14-methyl-hexa-decanoyl-ACP[acyl-carrier-protein] transferase
   14-methyl-hexa-decanoyl-ACP + CoA ⇌ Acyl carrier protein + Fa12coa,Anteiso-C17:0 CoA Anteisoheptadecanoyl-CoA  (cytosol)
   Genes: Bacteroides_thetaiotaomicron_7330__.RAST.CDS.2493

4. 12-methyl-tetra-decanoyl-ACP[acyl-carrier-protein] transferase
   12-methyl-tetra-decanoyl-ACP + CoA ⇌ Acyl carrier protein + Fa4coa,Anteiso-C15:0 CoA Anteisopentadecanoyl-CoA  (cytosol)
   Genes: Bacteroides_thetaiotaomicron_7330__.RAST.CDS.2493

5. 2-methylpropionyl-CoA[acyl-carrier-protein] transferase
   Acyl carrier protein + Isobutylyrl-CoA ⇌ 2-methylpropionyl-ACP,isobutyryl-ACP + CoA  (cytosol)
   Genes: Bacteroides_thetaiotaomicron_7330__.RAST.CDS.2493

6. 14-methyl-pentadecanoyl-ACP[acyl-carrier-protein] transferase
   14-methyl-pentadecanoyl-ACP + CoA ⇌ Acyl carrier protein + Fa6coa,Iso-C16:0 CoA Isohexadecanoyl-CoA  (cytosol)
   Genes: Bacteroides_thetaiotaomicron_7330__.RAST.CDS.2493

7. 15-methyl-hexa-decanoyl-ACP[acyl-carrier-protein] transferase
   15-methyl-hexa-decanoyl-ACP + CoA ⇌ Acyl carrier protein + Fa11coa, Iso-C17:0 CoA Isoheptadecanoyl-CoA  (cytosol)
   Genes: Bacteroides_thetaiotaomicron_7330__.RAST.CDS.2493

8. 13-methyl-tetra-decanoyl-ACP[acyl-carrier-protein] transferase
   13-methyl-tetra-decanoyl-ACP + CoA ⇌ Acyl carrier protein + Fa3coa,Iso-C15:0 CoA Isopentadecanoyl-CoA  (cytosol)
   Genes: Bacteroides_thetaiotaomicron_7330__.RAST.CDS.2493

9. 12-methyl-tridecanoyl-ACP[acyl-carrier-protein] transferase
   12-methyl-tridecanoyl-ACP + CoA ⇌ Acyl carrier protein + Fa1coa,Iso-C14:0 CoA Isotetradecanoyl-CoA  (cytosol)
   Genes: Bacteroides_thetaiotaomicron_7330__.RAST.CDS.2493

10. 3-methylbutanoyl-CoA[acyl-carrier-protein] transferase
   Acyl carrier protein + Isovaleryl-CoA ⇌ 3-methylbutanoyl-ACP,isovaleryl-ACP + CoA  (cytosol)
   Genes: Bacteroides_thetaiotaomicron_7330__.RAST.CDS.2493

11. Hexadecanoyl-ACP[acyl-carrier-protein] transferase
   CoA + Palmitoyl-ACP (n-C16:0ACP) ⇌ Acyl carrier protein + Palmityl-CoA  (cytosol)
   Genes: Bacteroides_thetaiotaomicron_7330__.RAST.CDS.2493

12. Stearyl-ACP[acyl-carrier-protein] transferase
   CoA + Octadecanoyl-ACP (n-C18:0ACP) ⇌ Acyl carrier protein + Stearoyl-CoA (n-C18:0CoA)  (cytosol)
   Genes: Bacteroides_thetaiotaomicron_7330__.RAST.CDS.2493

13. Tetradecanoyl-ACP[acyl-carrier-protein] transferase
   CoA + Myristoyl-ACP (n-C14:0ACP) ⇌ Acyl carrier protein + Tetradecanoyl-CoA (n-C14:0CoA)  (cytosol)
   Genes: Bacteroides_thetaiotaomicron_7330__.RAST.CDS.2493

14. Myristoyl-1-acylglycerol-3-phosphate O-acyltransferase
   1-tetradecanoyl-sn-glycerol 3-phosphate + Tetradecanoyl-CoA (n-C14:0CoA) → CoA + 1,2-ditetradecanoyl-sn-glycerol 3-phosphate  (cytosol)
   Genes: Bacteroides_thetaiotaomicron_7330__.RAST.CDS.3226 or Bacteroides_thetaiotaomicron_7330__.RAST.CDS.3737

15. CDP-diacylglycerol synthetase (n-C14:0), EC 2.7.7.41
   CTP + H+ + 1,2-ditetradecanoyl-sn-glycerol 3-phosphate → CDP-1,2-ditetradecanoylglycerol + Diphosphate  (cytosol)
   Genes: Bacteroides_thetaiotaomicron_7330__.RAST.CDS.4381 or Bacteroides_thetaiotaomicron_7330__.RAST.CDS.3736

16. Phosphatidylglycerol synthase (n-C14:0)
   CDP-1,2-ditetradecanoylglycerol + Glycerol 3-phosphate → CMP + H+ + Phosphatidylglycerophosphate (ditetradecanoyl, n-C14:0)  (cytosol)
   Genes: Bacteroides_thetaiotaomicron_7330__.RAST.CDS.1750 or Bacteroides_thetaiotaomicron_7330__.RAST.CDS.3735

17. Phosphatidylglycerol phosphate phosphatase (n-C14:0)
   H2O + Phosphatidylglycerophosphate (ditetradecanoyl, n-C14:0) → Phosphatidylglycerol (ditetradecanoyl, n-C14:0) + phosphate  (cytosol)
   Genes: Bacteroides_thetaiotaomicron_7330__.RAST.CDS.1748

18. Myristoyl-cardiolipin synthase
   2 Phosphatidylglycerol (ditetradecanoyl, n-C14:0) ⇌ Cardiolipin (tetratetradecanoyl, n-C14:0) + Glycerol  (cytosol)
   Genes: Bacteroides_thetaiotaomicron_7330__.RAST.CDS.1019 or Bacteroides_thetaiotaomicron_7330__.RAST.CDS.4409

19. Palmitoyl-cardiolipin synthase
   2 Phosphatidylglycerol (dihexadecanoyl, n-C16:0) ⇌ Cardiolipin (tetrahexadecanoyl, n-C16:0) + Glycerol  (cytosol)
   Genes: Bacteroides_thetaiotaomicron_7330__.RAST.CDS.4409 or Bacteroides_thetaiotaomicron_7330__.RAST.CDS.1019

20. Stearoyl-cardiolipin synthase
   2 Phosphatidylglycerol (dioctadecanoyl, n-C18:0) ⇌ Cardiolipin (tetraoctadecanoyl, n-C18:0) + Glycerol  (cytosol)
   Genes: Bacteroides_thetaiotaomicron_7330__.RAST.CDS.1019 or Bacteroides_thetaiotaomicron_7330__.RAST.CDS.4409

21. Anteisopentadecanoyl-cardiolipin synthase
   2 Phosphatidylglycerol (12-methyl-tetradecanoyl, anteiso-C15) ⇌ Cardiolipin (12-methyl-tetradecanoyl, anteiso-C15) + Glycerol  (cytosol)
   Genes: Bacteroides_thetaiotaomicron_7330__.RAST.CDS.4409 or Bacteroides_thetaiotaomicron_7330__.RAST.CDS.1019

22. Anteisoheptadecanoyl-cardiolipin synthase
   2 Phosphatidylglycerol (14-methyl-hexadecanoyl, anteiso-C17) ⇌ Cardiolipin (14-methyl-hexadecanoyl, anteiso-C17) + Glycerol  (cytosol)
   Genes: Bacteroides_thetaiotaomicron_7330__.RAST.CDS.1019 or Bacteroides_thetaiotaomicron_7330__.RAST.CDS.4409

23. Isotetradecanoyl-cardiolipin synthase
   2 Phosphatidylglycerol (12-methyltridecanoyl, iso-C14) ⇌ Cardiolipin (12-methyl-tridecanoyl, iso-C14) + Glycerol  (cytosol)
   Genes: Bacteroides_thetaiotaomicron_7330__.RAST.CDS.4409 or Bacteroides_thetaiotaomicron_7330__.RAST.CDS.1019

24. Isopentadecanoyl-cardiolipin synthase
   2 Phosphatidylglycerol (13-methyltetradecanoyl, iso-C15) ⇌ Cardiolipin (13-methyl-tetradecanoyl, iso-C15) + Glycerol  (cytosol)
   Genes: Bacteroides_thetaiotaomicron_7330__.RAST.CDS.4409 or Bacteroides_thetaiotaomicron_7330__.RAST.CDS.1019

25. Isohexadecanoyl-cardiolipin synthase
   2 Phosphatidylglycerol (14-methylpentadecanoyl, iso-C16) ⇌ Cardiolipin (14-methyl-pentadecanoyl, iso-C16) + Glycerol  (cytosol)
   Genes: Bacteroides_thetaiotaomicron_7330__.RAST.CDS.4409 or Bacteroides_thetaiotaomicron_7330__.RAST.CDS.1019

26. Isoheptadecanoyl-cardiolipin synthase
   2 Phosphatidylglycerol (15-methyl-hexadecanoyl, iso-C17) ⇌ Cardiolipin (15-methyl-hexadecanoyl, iso-C17) + Glycerol  (cytosol)
   Genes: Bacteroides_thetaiotaomicron_7330__.RAST.CDS.1019 or Bacteroides_thetaiotaomicron_7330__.RAST.CDS.4409

27. Phosphatidylserine syntase (n-C14:0)
   CDP-1,2-ditetradecanoylglycerol + L-serine → CMP + H+ + Phosphatidylserine (ditetradecanoyl, n-C14:0)  (cytosol)
   Genes: Bacteroides_thetaiotaomicron_7330__.RAST.CDS.823

28. Phosphatidylserine decarboxylase (n-C14:0)
   H+ + Phosphatidylserine (ditetradecanoyl, n-C14:0) → CO2 + Phosphatidylethanolamine (ditetradecanoyl, n-C14:0)  (cytosol)
   Genes: Bacteroides_thetaiotaomicron_7330__.RAST.CDS.824

29. Stearoyl-1-acylglycerol-3-phosphate O-acyltransferase
   1-octadecanoyl-sn-glycerol 3-phosphate + Stearoyl-CoA (n-C18:0CoA) → CoA + 1,2-dioctadecanoyl-sn-glycerol 3-phosphate  (cytosol)
   Genes: Bacteroides_thetaiotaomicron_7330__.RAST.CDS.3737 or Bacteroides_thetaiotaomicron_7330__.RAST.CDS.3226

30. CDP-diacylglycerol synthetase (n-C18:0), EC 2.7.7.41
   CTP + H+ + 1,2-dioctadecanoyl-sn-glycerol 3-phosphate → CDP-1,2-dioctadecanoylglycerol + Diphosphate  (cytosol)
   Genes: Bacteroides_thetaiotaomicron_7330__.RAST.CDS.3736 or Bacteroides_thetaiotaomicron_7330__.RAST.CDS.4381

31. Phosphatidylglycerol synthase (n-C18:0), EC 2.7.8.5
   CDP-1,2-dioctadecanoylglycerol + Glycerol 3-phosphate → CMP + H+ + Phosphatidylglycerophosphate (dioctadecanoyl, n-C18:0)  (cytosol)
   Genes: Bacteroides_thetaiotaomicron_7330__.RAST.CDS.1750 or Bacteroides_thetaiotaomicron_7330__.RAST.CDS.3735

32. Phosphatidylglycerol phosphate phosphatase (n-C18:0), EC 3.1.3.27
   H2O + Phosphatidylglycerophosphate (dioctadecanoyl, n-C18:0) → Phosphatidylglycerol (dioctadecanoyl, n-C18:0) + phosphate  (cytosol)
   Genes: Bacteroides_thetaiotaomicron_7330__.RAST.CDS.1748

33. Phosphatidylserine syntase (n-C18:0), EC 2.7.8.8
   CDP-1,2-dioctadecanoylglycerol + L-serine → CMP + H+ + Phosphatidylserine (dioctadecanoyl, n-C18:0)  (cytosol)
   Genes: Bacteroides_thetaiotaomicron_7330__.RAST.CDS.823

34. Phosphatidylserine decarboxylase (n-C18:0), EC 4.1.1.65
   H+ + Phosphatidylserine (dioctadecanoyl, n-C18:0) → CO2 + Phosphatidylethanolamine (dioctadecanoyl, n-C18:0)  (cytosol)
   Genes: Bacteroides_thetaiotaomicron_7330__.RAST.CDS.824

35. Palmitoyl-1-acylglycerol-3-phosphate O-acyltransferase
   1-hexadecanoyl-sn-glycerol 3-phosphate + Palmityl-CoA → CoA + Phosphatidate-Bile-Pc-Pool  (cytosol)
   Genes: Bacteroides_thetaiotaomicron_7330__.RAST.CDS.3737 or Bacteroides_thetaiotaomicron_7330__.RAST.CDS.3226

36. CDP-diacylglycerol synthetase (n-C16:0), EC 2.7.7.41
   CTP + H+ + Phosphatidate-Bile-Pc-Pool → CDP-1,2-dihexadecanoylglycerol + Diphosphate  (cytosol)
   Genes: Bacteroides_thetaiotaomicron_7330__.RAST.CDS.3736 or Bacteroides_thetaiotaomicron_7330__.RAST.CDS.4381

37. Phosphatidylglycerol synthase (n-C16:0), EC 2.7.8.5
   CDP-1,2-dihexadecanoylglycerol + Glycerol 3-phosphate → CMP + H+ + Phosphatidylglycerophosphate (dihexadecanoyl, n-C16:0)  (cytosol)
   Genes: Bacteroides_thetaiotaomicron_7330__.RAST.CDS.1750 or Bacteroides_thetaiotaomicron_7330__.RAST.CDS.3735

38. Phosphatidylglycerol phosphate phosphatase (n-C16:0), EC 3.1.3.27
   H2O + Phosphatidylglycerophosphate (dihexadecanoyl, n-C16:0) → Phosphatidylglycerol (dihexadecanoyl, n-C16:0) + phosphate  (cytosol)
   Genes: Bacteroides_thetaiotaomicron_7330__.RAST.CDS.1748

39. Phosphatidylserine syntase (n-C16:0), EC 2.7.8.8
   CDP-1,2-dihexadecanoylglycerol + L-serine → CMP + H+ + Phosphatidylserine (dihexadecanoyl, n-C16:0)  (cytosol)
   Genes: Bacteroides_thetaiotaomicron_7330__.RAST.CDS.823

40. Phosphatidylserine decarboxylase (n-C16:0), EC 4.1.1.65
   H+ + Phosphatidylserine (dihexadecanoyl, n-C16:0) → CO2 + 1,2-Dihexadecanoyl-sn-glycerol 3-phosphatydiletanolamine  (cytosol)
   Genes: Bacteroides_thetaiotaomicron_7330__.RAST.CDS.824

41. Isotetradecanoyl-1-acylglycerol-3-phosphate O-acyltransferase
   1-isotetradecanoyl-sn-glycerol 3-phosphate (12-methyl-tridecanoyl, iso-C14) + Fa1coa,Iso-C14:0 CoA Isotetradecanoyl-CoA → CoA + H+ + 1,2-diisotetradecanoyl-sn-glycerol 3-phosphate (12-methyl-tridecanoyl, iso-C14)  (cytosol)
   Genes: Bacteroides_thetaiotaomicron_7330__.RAST.CDS.3226 or Bacteroides_thetaiotaomicron_7330__.RAST.CDS.3737

42. Isotetradecanoyl-phosphatidate cytidylyltransferase
   CTP + H+ + 1,2-diisotetradecanoyl-sn-glycerol 3-phosphate (12-methyl-tridecanoyl, iso-C14) → CDP-1,2-diisotetradecanoylglycerol (12-methyl-tridecanoyl, iso-C14) + Diphosphate  (cytosol)
   Genes: Bacteroides_thetaiotaomicron_7330__.RAST.CDS.4381 or Bacteroides_thetaiotaomicron_7330__.RAST.CDS.3736

43. Isotetradecanoyl-CDPdiacylglycerolsn-glycerol-3-phosphate 3-phosphatidyltransferase
   CDP-1,2-diisotetradecanoylglycerol (12-methyl-tridecanoyl, iso-C14) + Glycerol 3-phosphate → CMP + H+ + Phosphatidylglycerophosphate (12-methyltridecanoyl, iso-C14)  (cytosol)
   Genes: Bacteroides_thetaiotaomicron_7330__.RAST.CDS.3735 or Bacteroides_thetaiotaomicron_7330__.RAST.CDS.1750

44. Isotetradecanoyl-Phosphatidylglycerophosphate phosphohydrolase
   H2O + Phosphatidylglycerophosphate (12-methyltridecanoyl, iso-C14) → Phosphatidylglycerol (12-methyltridecanoyl, iso-C14) + phosphate  (cytosol)
   Genes: Bacteroides_thetaiotaomicron_7330__.RAST.CDS.1748

45. Isotetradecanoyl-CDPdiacylglycerol-serine O-phosphatidyltransferase
   CDP-1,2-diisotetradecanoylglycerol (12-methyl-tridecanoyl, iso-C14) + L-serine → CMP + H+ + Phosphatidylserine (12-methyl-tridecanoyl, iso-C14)  (cytosol)
   Genes: Bacteroides_thetaiotaomicron_7330__.RAST.CDS.823

46. Isotetradecanoyl-phosphatidylserine decarboxylase
   H+ + Phosphatidylserine (12-methyl-tridecanoyl, iso-C14) → CO2 + Phosphatidylethanolamine (12-methyl-tridecanoyl, iso-C14)  (cytosol)
   Genes: Bacteroides_thetaiotaomicron_7330__.RAST.CDS.824

47. Isopentadecanoyl-1-acylglycerol-3-phosphate O-acyltransferase
   1-isopentadecanoyl-sn-glycerol 3-phosphate (13-methyl-tetradecanoyl, iso-C15) + Fa3coa,Iso-C15:0 CoA Isopentadecanoyl-CoA → CoA + H+ + 1,2-diisopentadecanoyl-sn-glycerol 3-phosphate (13-methyl-tetradecanoyl, iso-C15)  (cytosol)
   Genes: Bacteroides_thetaiotaomicron_7330__.RAST.CDS.3226 or Bacteroides_thetaiotaomicron_7330__.RAST.CDS.3737

48. Isopentadecanoyl-phosphatidate cytidylyltransferase
   CTP + H+ + 1,2-diisopentadecanoyl-sn-glycerol 3-phosphate (13-methyl-tetradecanoyl, iso-C15) → CDP-1,2-diisopentadecanoylglycerol (13-methyl-tetradecanoyl, iso-C15) + Diphosphate  (cytosol)
   Genes: Bacteroides_thetaiotaomicron_7330__.RAST.CDS.3736 or Bacteroides_thetaiotaomicron_7330__.RAST.CDS.4381

49. Isopentadecanoyl-CDPdiacylglycerolsn-glycerol-3-phosphate 3-phosphatidyltransferase
   CDP-1,2-diisopentadecanoylglycerol (13-methyl-tetradecanoyl, iso-C15) + Glycerol 3-phosphate → CMP + H+ + Phosphatidylglycerophosphate (13-methyltetradecanoyl, iso-C15)  (cytosol)
   Genes: Bacteroides_thetaiotaomicron_7330__.RAST.CDS.1750 or Bacteroides_thetaiotaomicron_7330__.RAST.CDS.3735

50. Isopentadecanoyl-Phosphatidylglycerophosphate phosphohydrolase
   H2O + Phosphatidylglycerophosphate (13-methyltetradecanoyl, iso-C15) → Phosphatidylglycerol (13-methyltetradecanoyl, iso-C15) + phosphate  (cytosol)
   Genes: Bacteroides_thetaiotaomicron_7330__.RAST.CDS.1748

51. Isopentadecanoyl-CDPdiacylglycerol-serine O-phosphatidyltransferase
   CDP-1,2-diisopentadecanoylglycerol (13-methyl-tetradecanoyl, iso-C15) + L-serine → CMP + H+ + Phosphatidylserine (13-methyl-tetradecanoyl, iso-C15)  (cytosol)
   Genes: Bacteroides_thetaiotaomicron_7330__.RAST.CDS.823

52. Isopentadecanoyl-phosphatidylserine decarboxylase
   H+ + Phosphatidylserine (13-methyl-tetradecanoyl, iso-C15) → CO2 + Phosphatidylethanolamine (13-methyl-tetradecanoyl, iso-C15)  (cytosol)
   Genes: Bacteroides_thetaiotaomicron_7330__.RAST.CDS.824

53. Isoheptadecanoyl-1-acylglycerol-3-phosphate O-acyltransferase
   1-isoheptadecanoyl-sn-glycerol 3-phosphate (15-methyl-hexadecanoyl, iso-C17) + Fa11coa, Iso-C17:0 CoA Isoheptadecanoyl-CoA → CoA + 1,2-diisoheptadecanoyl-sn-glycerol 3-phosphate (15-methyl-hexadecanoyl, iso-C17)  (cytosol)
   Genes: Bacteroides_thetaiotaomicron_7330__.RAST.CDS.3226 or Bacteroides_thetaiotaomicron_7330__.RAST.CDS.3737

54. Isoheptadecanoyl-phosphatidate cytidylyltransferase
   CTP + H+ + 1,2-diisoheptadecanoyl-sn-glycerol 3-phosphate (15-methyl-hexadecanoyl, iso-C17) → CDP-1,2-diisoheptadecanoylglycerol (15-methyl-hexadecanoyl, iso-C17) + Diphosphate  (cytosol)
   Genes: Bacteroides_thetaiotaomicron_7330__.RAST.CDS.3736 or Bacteroides_thetaiotaomicron_7330__.RAST.CDS.4381

55. Isoheptadecanoyl-CDPdiacylglycerolsn-glycerol-3-phosphate 3-phosphatidyltransferase
   CDP-1,2-diisoheptadecanoylglycerol (15-methyl-hexadecanoyl, iso-C17) + Glycerol 3-phosphate → CMP + H+ + Phosphatidylglycerophosphate (15-methyl-hexadecanoyl, iso-C17)  (cytosol)
   Genes: Bacteroides_thetaiotaomicron_7330__.RAST.CDS.1750 or Bacteroides_thetaiotaomicron_7330__.RAST.CDS.3735

56. Isoheptadecanoyl-Phosphatidylglycerophosphate phosphohydrolase
   H2O + Phosphatidylglycerophosphate (15-methyl-hexadecanoyl, iso-C17) → Phosphatidylglycerol (15-methyl-hexadecanoyl, iso-C17) + phosphate  (cytosol)
   Genes: Bacteroides_thetaiotaomicron_7330__.RAST.CDS.1748

57. Isoheptadecanoyl-CDPdiacylglycerol-serine O-phosphatidyltransferase
   CDP-1,2-diisoheptadecanoylglycerol (15-methyl-hexadecanoyl, iso-C17) + L-serine → CMP + H+ + Phosphatidylserine (15-methyl-hexadecanoyl, iso-C17)  (cytosol)
   Genes: Bacteroides_thetaiotaomicron_7330__.RAST.CDS.823

58. Isoheptadecanoyl-phosphatidylserine decarboxylase
   H+ + Phosphatidylserine (15-methyl-hexadecanoyl, iso-C17) → CO2 + Phosphatidylethanolamine (15-methyl-hexadecanoyl, iso-C17)  (cytosol)
   Genes: Bacteroides_thetaiotaomicron_7330__.RAST.CDS.824

59. Isoheptadecanoyl-glycerol-3-phosphate O-acyltransferase
   Glycerol 3-phosphate + Fa11coa, Iso-C17:0 CoA Isoheptadecanoyl-CoA → 1-isoheptadecanoyl-sn-glycerol 3-phosphate (15-methyl-hexadecanoyl, iso-C17) + CoA  (cytosol)

60. Isohexadecanoyl-1-acylglycerol-3-phosphate O-acyltransferase
   1-isohexadecanoyl-sn-glycerol 3-phosphate (14-methyl-pentadecanoyl, iso-C16) + Fa6coa,Iso-C16:0 CoA Isohexadecanoyl-CoA → CoA + H+ + 1,2-diisohexadecanoyl-sn-glycerol 3-phosphate (14-methyl-pentadecanoyl, iso-C16)  (cytosol)
   Genes: Bacteroides_thetaiotaomicron_7330__.RAST.CDS.3737 or Bacteroides_thetaiotaomicron_7330__.RAST.CDS.3226

61. Isohexadecanoyl-phosphatidate cytidylyltransferase
   CTP + H+ + 1,2-diisohexadecanoyl-sn-glycerol 3-phosphate (14-methyl-pentadecanoyl, iso-C16) → CDP-1,2-diisohexadecanoylglycerol (14-methyl-pentadecanoyl, iso-C16) + Diphosphate  (cytosol)
   Genes: Bacteroides_thetaiotaomicron_7330__.RAST.CDS.4381 or Bacteroides_thetaiotaomicron_7330__.RAST.CDS.3736

62. Isohexadecanoyl-CDPdiacylglycerolsn-glycerol-3-phosphate 3-phosphatidyltransferase
   CDP-1,2-diisohexadecanoylglycerol (14-methyl-pentadecanoyl, iso-C16) + Glycerol 3-phosphate → CMP + H+ + Phosphatidylglycerophosphate (14-methylpentadecanoyl, iso-C16)  (cytosol)
   Genes: Bacteroides_thetaiotaomicron_7330__.RAST.CDS.3735 or Bacteroides_thetaiotaomicron_7330__.RAST.CDS.1750

63. Isohexadecanoyl-Phosphatidylglycerophosphate phosphohydrolase
   H2O + Phosphatidylglycerophosphate (14-methylpentadecanoyl, iso-C16) → Phosphatidylglycerol (14-methylpentadecanoyl, iso-C16) + phosphate  (cytosol)
   Genes: Bacteroides_thetaiotaomicron_7330__.RAST.CDS.1748

64. Isohexadecanoyl-CDPdiacylglycerol-serine O-phosphatidyltransferase
   CDP-1,2-diisohexadecanoylglycerol (14-methyl-pentadecanoyl, iso-C16) + L-serine → CMP + H+ + Phosphatidylserine (14-methyl-pentadecanoyl, iso-C16)  (cytosol)
   Genes: Bacteroides_thetaiotaomicron_7330__.RAST.CDS.823

65. Isohexadecanoyl-phosphatidylserine decarboxylase
   H+ + Phosphatidylserine (14-methyl-pentadecanoyl, iso-C16) → CO2 + Phosphatidylethanolamine (14-methyl-pentadecanoyl, iso-C16)  (cytosol)
   Genes: Bacteroides_thetaiotaomicron_7330__.RAST.CDS.824

66. Anteisopentadecanoyl-1-acylglycerol-3-phosphate O-acyltransferase
   1-anteisopentadecanoyl-sn-glycerol 3-phosphate (12-methyl-tetradecanoyl, anteiso-C15) + Fa4coa,Anteiso-C15:0 CoA Anteisopentadecanoyl-CoA → CoA + H+ + 1,2-dianteisopentadecanoyl-sn-glycerol 3-phosphate (12-methyl-tetradecanoyl, anteiso-C15)  (cytosol)
   Genes: Bacteroides_thetaiotaomicron_7330__.RAST.CDS.3226 or Bacteroides_thetaiotaomicron_7330__.RAST.CDS.3737

67. Anteisopentadecanoyl-phosphatidate cytidylyltransferase
   CTP + H+ + 1,2-dianteisopentadecanoyl-sn-glycerol 3-phosphate (12-methyl-tetradecanoyl, anteiso-C15) → CDP-1,2-dianteisopentadecanoylglycerol (12-methyl-tetradecanoyl, anteiso-C15) + Diphosphate  (cytosol)
   Genes: Bacteroides_thetaiotaomicron_7330__.RAST.CDS.3736 or Bacteroides_thetaiotaomicron_7330__.RAST.CDS.4381

68. Anteisopentadecanoyl-CDPdiacylglycerolsn-glycerol-3-phosphate 3-phosphatidyltransferase
   CDP-1,2-dianteisopentadecanoylglycerol (12-methyl-tetradecanoyl, anteiso-C15) + Glycerol 3-phosphate → CMP + H+ + Phosphatidylglycerophosphate (12-methyl-tetradecanoyl, anteiso-C15)  (cytosol)
   Genes: Bacteroides_thetaiotaomicron_7330__.RAST.CDS.1750 or Bacteroides_thetaiotaomicron_7330__.RAST.CDS.3735

69. Anteisopentadecanoyl-Phosphatidylglycerophosphate phosphohydrolase
   H2O + Phosphatidylglycerophosphate (12-methyl-tetradecanoyl, anteiso-C15) → Phosphatidylglycerol (12-methyl-tetradecanoyl, anteiso-C15) + phosphate  (cytosol)
   Genes: Bacteroides_thetaiotaomicron_7330__.RAST.CDS.1748

70. Anteisopentadecanoyl-CDPdiacylglycerol-serine O-phosphatidyltransferase
   CDP-1,2-dianteisopentadecanoylglycerol (12-methyl-tetradecanoyl, anteiso-C15) + L-serine → CMP + H+ + Phosphatidylserine (12-methyl-tetradecanoyl, anteiso-C15)  (cytosol)
   Genes: Bacteroides_thetaiotaomicron_7330__.RAST.CDS.823

71. Anteisopentadecanoyl-phosphatidylserine decarboxylase
   H+ + Phosphatidylserine (12-methyl-tetradecanoyl, anteiso-C15) → CO2 + Phosphatidylethanolamine (12-methyl-tetradecanoyl, anteiso-C15)  (cytosol)
   Genes: Bacteroides_thetaiotaomicron_7330__.RAST.CDS.824

72. Anteisoheptadecanoyl-1-acylglycerol-3-phosphate O-acyltransferase
   1-anteisoheptadecanoyl-sn-glycerol 3-phosphate (14-methyl-hexadecanoyl, anteiso-C17) + Fa12coa,Anteiso-C17:0 CoA Anteisoheptadecanoyl-CoA → CoA + 1,2-dianteisoheptadecanoyl-sn-glycerol 3-phosphate (14-methyl-hexadecanoyl, anteiso-C17)  (cytosol)
   Genes: Bacteroides_thetaiotaomicron_7330__.RAST.CDS.3226 or Bacteroides_thetaiotaomicron_7330__.RAST.CDS.3737

73. Anteisoheptadecanoyl-phosphatidate cytidylyltransferase
   CTP + H+ + 1,2-dianteisoheptadecanoyl-sn-glycerol 3-phosphate (14-methyl-hexadecanoyl, anteiso-C17) → CDP-1,2-dianteisoheptadecanoylglycerol (14-methyl-hexadecanoyl, anteiso-C17) + Diphosphate  (cytosol)
   Genes: Bacteroides_thetaiotaomicron_7330__.RAST.CDS.3736 or Bacteroides_thetaiotaomicron_7330__.RAST.CDS.4381

74. Anteisoheptadecanoyl-CDPdiacylglycerolsn-glycerol-3-phosphate 3-phosphatidyltransferase
   CDP-1,2-dianteisoheptadecanoylglycerol (14-methyl-hexadecanoyl, anteiso-C17) + Glycerol 3-phosphate → CMP + H+ + Phosphatidylglycerophosphate (14-methyl-hexadecanoyl, anteiso-C17)  (cytosol)
   Genes: Bacteroides_thetaiotaomicron_7330__.RAST.CDS.3735 or Bacteroides_thetaiotaomicron_7330__.RAST.CDS.1750

75. Anteisoheptadecanoyl-Phosphatidylglycerophosphate phosphohydrolase
   H2O + Phosphatidylglycerophosphate (14-methyl-hexadecanoyl, anteiso-C17) → Phosphatidylglycerol (14-methyl-hexadecanoyl, anteiso-C17) + phosphate  (cytosol)
   Genes: Bacteroides_thetaiotaomicron_7330__.RAST.CDS.1748

76. Anteisoheptadecanoyl-CDPdiacylglycerol-serine O-phosphatidyltransferase
   CDP-1,2-dianteisoheptadecanoylglycerol (14-methyl-hexadecanoyl, anteiso-C17) + L-serine → CMP + H+ + Phosphatidylserine (14-methyl-hexadecanoyl, anteiso-C17)  (cytosol)
   Genes: Bacteroides_thetaiotaomicron_7330__.RAST.CDS.823

77. Anteisoheptadecanoyl-phosphatidylserine decarboxylase
   H+ + Phosphatidylserine (14-methyl-hexadecanoyl, anteiso-C17) → CO2 + Phosphatidylethanolamine (14-methyl-hexadecanoyl, anteiso-C17)  (cytosol)
   Genes: Bacteroides_thetaiotaomicron_7330__.RAST.CDS.824

78. Anteisoheptadecanoyl-glycerol-3-phosphate O-acyltransferase
   Fa12coa,Anteiso-C17:0 CoA Anteisoheptadecanoyl-CoA + Glycerol 3-phosphate → 1-anteisoheptadecanoyl-sn-glycerol 3-phosphate (14-methyl-hexadecanoyl, anteiso-C17) + CoA  (cytosol)

79. CDP-diacylglycerol synthetase (n-C12:0), EC 2.7.7.41
   CTP + H+ + 1,2-didodecanoyl-sn-glycerol 3-phosphate → CDP-1,2-didodecanoylglycerol + Diphosphate  (cytosol)
   Genes: Bacteroides_thetaiotaomicron_7330__.RAST.CDS.3736 or Bacteroides_thetaiotaomicron_7330__.RAST.CDS.4381

80. Phosphatidylglycerol synthase (n-C12:0), EC 2.7.8.5
   CDP-1,2-didodecanoylglycerol + Glycerol 3-phosphate → CMP + H+ + Phosphatidylglycerophosphate (didodecanoyl, n-C12:0)  (cytosol)
   Genes: Bacteroides_thetaiotaomicron_7330__.RAST.CDS.1750 or Bacteroides_thetaiotaomicron_7330__.RAST.CDS.3735

81. Phosphatidylglycerol phosphate phosphatase (n-C14:0), EC 3.1.3.27
   H2O + Phosphatidylglycerophosphate (didodecanoyl, n-C12:0) → Phosphatidylglycerol (didodecanoyl, n-C12:0) + phosphate  (cytosol)
   Genes: Bacteroides_thetaiotaomicron_7330__.RAST.CDS.1748

82. Phosphatidylserine syntase (n-C12:0), EC 2.7.8.8
   CDP-1,2-didodecanoylglycerol + L-serine → CMP + H+ + Phosphatidylserine (didodecanoyl, n-C12:0)  (cytosol)
   Genes: Bacteroides_thetaiotaomicron_7330__.RAST.CDS.823

83. Phosphatidylserine decarboxylase (n-C12:0), EC 4.1.1.65
   H+ + Phosphatidylserine (didodecanoyl, n-C12:0) → CO2 + Phosphatidylethanolamine (didodecanoyl, n-C12:0)  (cytosol)
   Genes: Bacteroides_thetaiotaomicron_7330__.RAST.CDS.824

84. 1-tetradecanoyl-sn-glycerol 3-phosphate O-acyltransferase (n-C14:0), EC 2.3.1.51
   1-tetradecanoyl-sn-glycerol 3-phosphate + Myristoyl-ACP (n-C14:0ACP) → Acyl carrier protein + 1,2-ditetradecanoyl-sn-glycerol 3-phosphate  (cytosol)
   Genes: Bacteroides_thetaiotaomicron_7330__.RAST.CDS.3737 or Bacteroides_thetaiotaomicron_7330__.RAST.CDS.3226

85. 1-tetradec-7-enoyl-sn-glycerol 3-phosphate O-acyltransferase (n-C14:1), EC 2.3.1.51
   1-Acylglycerol-3P-7-Tetrade + Myristelaidyl-ACP → Acyl carrier protein + 1,2-ditetradec-7-enoyl-sn-glycerol 3-phosphate  (cytosol)
   Genes: Bacteroides_thetaiotaomicron_7330__.RAST.CDS.3737 or Bacteroides_thetaiotaomicron_7330__.RAST.CDS.3226

86. CDP-diacylglycerol synthetase (n-C14:1), EC 2.7.7.41
   CTP + H+ + 1,2-ditetradec-7-enoyl-sn-glycerol 3-phosphate → CDP-1,2-ditetradec-7-enoylglycerol + Diphosphate  (cytosol)
   Genes: Bacteroides_thetaiotaomicron_7330__.RAST.CDS.4381 or Bacteroides_thetaiotaomicron_7330__.RAST.CDS.3736

87. Phosphatidylglycerol synthase (n-C14:1)
   CDP-1,2-ditetradec-7-enoylglycerol + Glycerol 3-phosphate → CMP + H+ + Phosphatidylglycerophosphate (ditetradec-7-enoyl, n-C14:1)  (cytosol)
   Genes: Bacteroides_thetaiotaomicron_7330__.RAST.CDS.1750 or Bacteroides_thetaiotaomicron_7330__.RAST.CDS.3735

88. Phosphatidylglycerol phosphate phosphatase (n-C14:1)
   H2O + Phosphatidylglycerophosphate (ditetradec-7-enoyl, n-C14:1) → Phosphatidylglycerol (ditetradec-7-enoyl, n-C14:1) + phosphate  (cytosol)
   Genes: Bacteroides_thetaiotaomicron_7330__.RAST.CDS.1748

89. Phosphatidylserine syntase (n-C14:1)
   CDP-1,2-ditetradec-7-enoylglycerol + L-serine → CMP + H+ + Phosphatidylserine (ditetradec-7-enoyl, n-C14:1)  (cytosol)
   Genes: Bacteroides_thetaiotaomicron_7330__.RAST.CDS.823

90. Phosphatidylserine decarboxylase (n-C14:1)
   H+ + Phosphatidylserine (ditetradec-7-enoyl, n-C14:1) → CO2 + Phosphatidylethanolamine (ditetradec-7-enoyl, n-C14:1)  (cytosol)
   Genes: Bacteroides_thetaiotaomicron_7330__.RAST.CDS.824

91. 1-hexadecanoyl-sn-glycerol 3-phosphate O-acyltransferase (n-C16:0), EC 2.3.1.51
   1-hexadecanoyl-sn-glycerol 3-phosphate + Palmitoyl-ACP (n-C16:0ACP) → Acyl carrier protein + Phosphatidate-Bile-Pc-Pool  (cytosol)
   Genes: Bacteroides_thetaiotaomicron_7330__.RAST.CDS.3226 or Bacteroides_thetaiotaomicron_7330__.RAST.CDS.3737

92. 1-hexadec-7-enoyl-sn-glycerol 3-phosphate O-acyltransferase (n-C16:1), EC 2.3.1.51
   1-(9Z-Hexadecenoyl)-Glycero-3-Phosphate + Cis-hexadec-9-enoyl-[acyl-carrier protein] (n-C16:1) → Acyl carrier protein + 1,2-dihexadec-9-enoyl-sn-glycerol 3-phosphate  (cytosol)
   Genes: Bacteroides_thetaiotaomicron_7330__.RAST.CDS.3737 or Bacteroides_thetaiotaomicron_7330__.RAST.CDS.3226

93. CDP-diacylglycerol synthetase (n-C16:1), EC 2.7.7.41
   CTP + H+ + 1,2-dihexadec-9-enoyl-sn-glycerol 3-phosphate → CDP-1,2-dihexadec-9-enoylglycerol + Diphosphate  (cytosol)
   Genes: Bacteroides_thetaiotaomicron_7330__.RAST.CDS.4381 or Bacteroides_thetaiotaomicron_7330__.RAST.CDS.3736

94. Phosphatidylglycerol synthase (n-C16:1), EC 2.7.8.5
   CDP-1,2-dihexadec-9-enoylglycerol + Glycerol 3-phosphate → CMP + H+ + Phosphatidylglycerophosphate (dihexadec-9-enoyl, n-C16:1)  (cytosol)
   Genes: Bacteroides_thetaiotaomicron_7330__.RAST.CDS.1750 or Bacteroides_thetaiotaomicron_7330__.RAST.CDS.3735

95. Phosphatidylglycerol phosphate phosphatase (n-C16:1), EC 3.1.3.27
   H2O + Phosphatidylglycerophosphate (dihexadec-9-enoyl, n-C16:1) → Phosphatidylglycerol (dihexadec-9-enoyl, n-C16:1) + phosphate  (cytosol)
   Genes: Bacteroides_thetaiotaomicron_7330__.RAST.CDS.1748

96. Phosphatidylserine syntase (n-C16:1), EC 2.7.8.8
   CDP-1,2-dihexadec-9-enoylglycerol + L-serine → CMP + H+ + Phosphatidylserine (dihexadec-9-enoyl, n-C16:1)  (cytosol)
   Genes: Bacteroides_thetaiotaomicron_7330__.RAST.CDS.823

97. Phosphatidylserine decarboxylase (n-C16:1), EC 4.1.1.65
   H+ + Phosphatidylserine (dihexadec-9-enoyl, n-C16:1) → CO2 + Phosphatidylethanolamine (dihexadec-9enoyl, n-C16:1)  (cytosol)
   Genes: Bacteroides_thetaiotaomicron_7330__.RAST.CDS.824

98. 1-octadec-7-enoyl-sn-glycerol 3-phosphate O-acyltransferase (n-C18:1), EC 2.3.1.51
   1-octadec-11-enoyl-sn-glycerol 3-phosphate + Cis-octadec-11-enoyl-[acyl-carrier protein] (n-C18:1) → Acyl carrier protein + 1,2-dioctadec-11-enoyl-sn-glycerol 3-phosphate  (cytosol)
   Genes: Bacteroides_thetaiotaomicron_7330__.RAST.CDS.3737 or Bacteroides_thetaiotaomicron_7330__.RAST.CDS.3226

99. CDP-diacylglycerol synthetase (n-C18:1), EC 2.7.7.41
   CTP + H+ + 1,2-dioctadec-11-enoyl-sn-glycerol 3-phosphate → CDP-1,2-dioctadec-11-enoylglycerol + Diphosphate  (cytosol)
   Genes: Bacteroides_thetaiotaomicron_7330__.RAST.CDS.4381 or Bacteroides_thetaiotaomicron_7330__.RAST.CDS.3736

100. Phosphatidylglycerol synthase (n-C18:1), EC 2.7.8.5
   CDP-1,2-dioctadec-11-enoylglycerol + Glycerol 3-phosphate → CMP + H+ + Phosphatidylglycerophosphate (dioctadec-11-enoyl, n-C18:1)  (cytosol)
   Genes: Bacteroides_thetaiotaomicron_7330__.RAST.CDS.3735 or Bacteroides_thetaiotaomicron_7330__.RAST.CDS.1750

101. Phosphatidylglycerol phosphate phosphatase (n-C18:1), EC 3.1.3.27
   H2O + Phosphatidylglycerophosphate (dioctadec-11-enoyl, n-C18:1) → Phosphatidylglycerol (dioctadec-11-enoyl, n-C18:1) + phosphate  (cytosol)
   Genes: Bacteroides_thetaiotaomicron_7330__.RAST.CDS.1748

102. Phosphatidylserine syntase (n-C18:1), EC 2.7.8.8
   CDP-1,2-dioctadec-11-enoylglycerol + L-serine → CMP + H+ + Phosphatidylserine (dioctadec-11-enoyl, n-C18:1)  (cytosol)
   Genes: Bacteroides_thetaiotaomicron_7330__.RAST.CDS.823

103. Phosphatidylserine decarboxylase (n-C18:1), EC 4.1.1.65
   H+ + Phosphatidylserine (dioctadec-11-enoyl, n-C18:1) → CO2 + Phosphatidylethanolamine (dioctadec-11-enoyl, n-C18:1)  (cytosol)
   Genes: Bacteroides_thetaiotaomicron_7330__.RAST.CDS.824

104. Glycerophosphodiester Phosphodiesterase (Glycerophosphocholine), EC 3.1.4.2, 3.1.4.46
   Sn-Glycero-3-phosphocholine + H2O → Choline + Glycerol 3-phosphate + H+  (cytosol)
   Genes: Bacteroides_thetaiotaomicron_7330__.RAST.CDS.3018 or Bacteroides_thetaiotaomicron_7330__.RAST.CDS.3262 or Bacteroides_thetaiotaomicron_7330__.RAST.CDS.1675 or Bacteroides_thetaiotaomicron_7330__.RAST.CDS.5294 or Bacteroides_thetaiotaomicron_7330__.RAST.CDS.3353 or Bacteroides_thetaiotaomicron_7330__.RAST.CDS.2119 or Bacteroides_thetaiotaomicron_7330__.RAST.CDS.3352

105. Glycerol-3-phosphate acyltransferase (C18:0), EC 2.3.1.15
   Glycerol 3-phosphate + Octadecanoyl-ACP (n-C18:0ACP) → 1-octadecanoyl-sn-glycerol 3-phosphate + Acyl carrier protein  (cytosol)

106. 1-octadecanoyl-sn-glycerol 3-phosphate O-acyltransferase (n-C18:0), EC 2.3.1.51
   1-octadecanoyl-sn-glycerol 3-phosphate + Octadecanoyl-ACP (n-C18:0ACP) → Acyl carrier protein + 1,2-dioctadecanoyl-sn-glycerol 3-phosphate  (cytosol)
   Genes: Bacteroides_thetaiotaomicron_7330__.RAST.CDS.3226 or Bacteroides_thetaiotaomicron_7330__.RAST.CDS.3737

107. Glycerol-3-Phosphate Dehydrogenase (NAD), EC 1.1.1.8, 1.1.1.94
   Glycerol 3-phosphate + NAD+ ⇌ Dihydroxyacetone phosphate + H+ + NADH  (cytosol)
   Genes: Bacteroides_thetaiotaomicron_7330__.RAST.CDS.938

108. Glycerophosphodiester phosphodiesterase (Glycerophosphoethanolamine), EC 3.1.4.2, 3.1.4.46
   Sn-Glycero-3-phosphoethanolamine + H2O → Ethanolamine + Glycerol 3-phosphate + H+  (cytosol)
   Genes: Bacteroides_thetaiotaomicron_7330__.RAST.CDS.3352 or Bacteroides_thetaiotaomicron_7330__.RAST.CDS.5294 or Bacteroides_thetaiotaomicron_7330__.RAST.CDS.3353 or Bacteroides_thetaiotaomicron_7330__.RAST.CDS.2119 or Bacteroides_thetaiotaomicron_7330__.RAST.CDS.1675 or Bacteroides_thetaiotaomicron_7330__.RAST.CDS.3018 or Bacteroides_thetaiotaomicron_7330__.RAST.CDS.3262

109. Glycerophosphodiester phosphodiesterase (Glycerophosphoglycerol), EC 3.1.4.46
   Glycerophosphoglycerol + H2O → Glycerol + Glycerol 3-phosphate + H+  (cytosol)
   Genes: Bacteroides_thetaiotaomicron_7330__.RAST.CDS.1675 or Bacteroides_thetaiotaomicron_7330__.RAST.CDS.3018 or Bacteroides_thetaiotaomicron_7330__.RAST.CDS.3262 or Bacteroides_thetaiotaomicron_7330__.RAST.CDS.3352 or Bacteroides_thetaiotaomicron_7330__.RAST.CDS.5294 or Bacteroides_thetaiotaomicron_7330__.RAST.CDS.3353 or Bacteroides_thetaiotaomicron_7330__.RAST.CDS.2119

Genes: Bacteroides_thetaiotaomicron_7330__.RAST.CDS.2493, Bacteroides_thetaiotaomicron_7330__.RAST.CDS.3226, Bacteroides_thetaiotaomicron_7330__.RAST.CDS.3737, Bacteroides_thetaiotaomicron_7330__.RAST.CDS.1019, Bacteroides_thetaiotaomicron_7330__.RAST.CDS.4409, Bacteroides_thetaiotaomicron_7330__.RAST.CDS.3736, Bacteroides_thetaiotaomicron_7330__.RAST.CDS.4381, Bacteroides_thetaiotaomicron_7330__.RAST.CDS.938, Bacteroides_thetaiotaomicron_7330__.RAST.CDS.1748, Bacteroides_thetaiotaomicron_7330__.RAST.CDS.1750, Bacteroides_thetaiotaomicron_7330__.RAST.CDS.3735, Bacteroides_thetaiotaomicron_7330__.RAST.CDS.824, Bacteroides_thetaiotaomicron_7330__.RAST.CDS.823, Bacteroides_thetaiotaomicron_7330__.RAST.CDS.3018, Bacteroides_thetaiotaomicron_7330__.RAST.CDS.3262, Bacteroides_thetaiotaomicron_7330__.RAST.CDS.1675, Bacteroides_thetaiotaomicron_7330__.RAST.CDS.5294, Bacteroides_thetaiotaomicron_7330__.RAST.CDS.3353, Bacteroides_thetaiotaomicron_7330__.RAST.CDS.2119, Bacteroides_thetaiotaomicron_7330__.RAST.CDS.3352

Subsystem: Glycerophospholipid metabolism